Sulfur metabolism in an organism or community that the file does not name
Subsystem of Model Exported from COBRA Toolbox (emilpaulitz/PCM), a genome-scale metabolic model of an organism or community that the file does not name. It holds 7 reactions and 5 genes.

- Hydrosulfide + O-Acetyl-L-serine => Acetate + Cysteine in the chloroplast. O3-acetyl-L-serine:hydrogen-sulfide 2-amino-2-carboxyethyltransferase; (EC 2.5.1.47), encoded by ATBur_0_2G42440.
- H2O, water + O2, oxygen + Sulfite => Hydrogen peroxide + Sulfate in the chloroplast. sulfite:oxygen oxidoreductase (EC 1.8.3.1), no gene assigned. Imported from aragem model, gpr from Uniprot
- H2O, water + 3'-Phosphoadenylyl sulfate => Orthophosphate + 4 H+, proton + Adenosine 5-phosphosulfate in the chloroplast. 3'-phospho-5'-adenylyl sulfate 3'-phosphohydrolase (EC 3.1.3.7), no gene assigned. Imported from aragem model, gpr from Uniprot
- Adenosine 5-triphosphate + 3 H+, proton + Adenosine 5-phosphosulfate => Adenosine 5-diphosphate + 3'-Phosphoadenylyl sulfate in the chloroplast. ATP:adenylylsulfate 3'-phosphotransferase (EC 2.7.1.25), encoded by At2g14750 or At4g39940 or At5g67520. Imported from aragem model, gpr from Uniprot
- H+, proton + Hydrosulfide + O-Succinyl-L-homoserine => Homocysteine + Succinate in the chloroplast. O4-succinyl-L-homoserine:hydrogen sulfide S-(3-amino-3-carboxypropyl)transferase; (EC 2.5.1.48), no gene assigned. Imported from aragem model, gpr from Uniprot
- H+, proton + Homoserine + Succinyl-CoA <=> CoA + O-Succinyl-L-homoserine in the chloroplast. succinyl-CoA:L-homoserine O-succinyltransferase (EC 2.3.1.46), no gene assigned.
- H2O, water + Adenosine 5-phosphosulfate => Adenosine 5-monophosphate + Sulfate + 2 H+, proton in the chloroplast. adenylylsulfate sulfohydrolase (EC 3.6.2.1), encoded by At3g56490. Imported from aragem model, gpr from Uniprot

Genes: ATBur_0_2G42440, At2g14750, At4g39940, At5g67520, At3g56490